1262742.0 (lanl/friendlyNets): Nicotinate and nicotinamide metabolism
Organism: Bacteroides sp. CAG:545
12 reactions and 11 genes.
The model file names no subsystems; reactions are grouped by the subsystem or pathway that their identifiers have in BiGG, VMH, KEGG or MetaCyc, so a group may be only a fragment of its pathway.

reaction | equation | compartment | EC | gene rule | PMID
rxn01670_c0: Nicotinamide ribonucleotide phosphohydrolase | Nicotinamide ribonucleotide + H2O -> N-Ribosylnicotinamide + Phosphate | cytosol | 3.1.3.5 | CCZ44712.1 or CCZ43298.1 or CCZ43471.1 | -
rxn01646_c0: N-Ribosylnicotinamide:orthophosphate ribosyltransferase | Phosphate + N-Ribosylnicotinamide <-> H+ + Nicotinamide + Ribose 1-phosphate | cytosol | 2.4.2.1 | CCZ43571.1 or CCZ44734.1 | -
rxn00938_c0: Nicotinamide amidohydrolase | Nicotinamide + H2O -> Niacin + NH3 | cytosol | 3.5.1.19, 3.5.1.4 | CCZ43238.1 | -
rxn08981_c0: nicotinic acid mononucleotide pyrophosphorylase | H2O + ATP + PRPP + Niacin -> ADP + Phosphate + PPi + H+ + Nicotinate ribonucleotide | cytosol | 2.4.2.11, 6.3.4.21 | CCZ43239.1 | -
rxn02400_c0: Nicotinate D-ribonucleotide phosphohydrolase | Nicotinate ribonucleotide + H2O -> Nicotinate D-ribonucleoside + Phosphate | cytosol | 3.1.3.5 | CCZ44712.1 or CCZ43298.1 or CCZ43471.1 | -
rxn01647_c0: Nicotinate D-ribonucleoside:orthophosphate ribosyltransferase | Phosphate + Nicotinate D-ribonucleoside <-> H+ + Niacin + Ribose 1-phosphate | cytosol | 2.4.2.1 | CCZ43571.1 or CCZ44734.1 | -
rxn01265_c0: Nicotinate D-ribonucleotide:diphosphate phosphoribosyltransferase | PPi + Nicotinate ribonucleotide <-> PRPP + Niacin | cytosol | 2.4.2.11 | CCZ43239.1 | -
rxn01669_c0: Nicotinamide-D-ribonucleotide amidohydrolase | H2O + Nicotinamide ribonucleotide <-> NH3 + Nicotinate ribonucleotide | cytosol | 3.5.1.42 | CCZ43909.1 | -
rxn02155_c0: ATP:nicotinamide-nucleotide adenylyltransferase | ATP + Nicotinate ribonucleotide <-> Deamido-NAD + PPi | cytosol | 2.7.7.1, 2.7.7.18 | CCZ44373.1 | -
rxn00138_c0: deamido-NAD+:ammonia ligase (AMP-forming) | ATP + NH3 + Deamido-NAD -> NAD + PPi + AMP + 2 H+ | cytosol | 6.3.1.5, 6.3.5.1 | CCZ44733.1 | -
rxn00105_c0: ATP:nicotinamide-nucleotide adenylyltransferase | ATP + Nicotinamide ribonucleotide -> NAD + PPi | cytosol | 2.7.7.1, 2.7.7.18 | CCZ44373.1 | -
rxn00077_c0: ATP:NAD+ 2'-phosphotransferase | ATP + NAD -> NADP + ADP + H+ | cytosol | 2.7.1.23 | CCZ44387.1 | -